One subsystem of filtered-Reactions.tbl (DriesClose/Validation-PaRMMoSaHN), a genome-scale metabolic model of an organism or community that the file does not name: 27 reactions and 3 genes.

reaction | equation | compartment | EC | gene rule | PMID
Adenosine 5'-monophosphate phosphohydrolase | H2O + AMP → Phosphate + Adenosine | cytosol | 3.1.3.5 | MAHDIM_06510 or MAHDIM_08245 | -
Adenosine ribohydrolase | H2O + Adenosine → Adenine + D-Ribose | cytosol | 3.2.2.1 | MAHDIM_07145 | -
Xanthosine ribohydrolase | H2O + Xanthosine ⇌ D-Ribose + XAN | cytosol | 3.2.2.1 | MAHDIM_07145 | -
N-D-ribosylpurine ribohydrolase | H2O + Nebularine ⇌ D-Ribose + Purine | cytosol | 3.2.2.1 | MAHDIM_07145 | -
N-D-ribosylpurine ribohydrolase | H2O + Nebularine ⇌ Purine + beta-D-Ribofuranose | cytosol | 3.2.2.1 | MAHDIM_07145 | -
Adenosine ribohydrolase | H2O + Adenosine ⇌ Adenine + beta-D-Ribofuranose | cytosol | 3.2.2.1 | MAHDIM_07145 | -
Guanosine ribohydrolase | H2O + Guanosine ⇌ Guanine + beta-D-Ribofuranose | cytosol | 3.2.2.1 | MAHDIM_07145 | -
Inosine ribohydrolase | H2O + Inosine ⇌ HYXN + beta-D-Ribofuranose | cytosol | 3.2.2.1 | MAHDIM_07145 | -
Xanthosine ribohydrolase | H2O + Xanthosine ⇌ XAN + beta-D-Ribofuranose | cytosol | 3.2.2.1 | MAHDIM_07145 | -
Cytidine-5'-monophosphate phosphohydrolase | H2O + CMP → Phosphate + Cytidine | cytosol | 3.1.3.5 | MAHDIM_06510 or MAHDIM_08245 | -
Uridine 5'-monophosphate phosphohydrolase | H2O + UMP → Phosphate + Uridine | cytosol | 3.1.3.5 | MAHDIM_06510 or MAHDIM_08245 | -
Inosine 5'-monophosphate phosphohydrolase | H2O + IMP → Phosphate + Inosine | cytosol | 3.1.3.5 | MAHDIM_06510 or MAHDIM_08245 | -
Inosine ribohydrolase | H2O + Inosine → D-Ribose + HYXN | cytosol | 3.2.2.1 | MAHDIM_07145 | -
Guanosine 5'-monophosphate phosphohydrolase | H2O + GMP → Phosphate + Guanosine | cytosol | 3.1.3.5 | MAHDIM_06510 or MAHDIM_08245 | -
Guanosine ribohydrolase | H2O + Guanosine → D-Ribose + Guanine | cytosol | 3.2.2.1 | MAHDIM_07145 | -
Thymidylate 5'-phosphohydrolase | H2O + dTMP → Phosphate + Thymidine | cytosol | 3.1.3.5 | MAHDIM_06510 or MAHDIM_08245 | -
2'-Deoxycytidine 5'-monophosphate phosphohydrolase | H2O + dCMP → Phosphate + Deoxycytidine | cytosol | 3.1.3.5 | MAHDIM_06510 or MAHDIM_08245 | -
2'-Deoxyguanosine 5'-monophosphate phosphohydrolase | H2O + dGMP → Phosphate + Deoxyguanosine | cytosol | 3.1.3.5 | MAHDIM_06510 or MAHDIM_08245 | -
2'-Deoxyadenosine 5'-monophosphate phosphohydrolase | H2O + dAMP → Phosphate + Deoxyadenosine | cytosol | 3.1.3.5 | MAHDIM_06510 or MAHDIM_08245 | -
2'-Deoxyuridine 5'-monophosphate phosphohydrolase | H2O + dUMP → Phosphate + Deoxyuridine | cytosol | 3.1.3.5 | MAHDIM_06510 or MAHDIM_08245 | -
Nicotinamide ribonucleotide phosphohydrolase | H2O + Nicotinamide ribonucleotide → Phosphate + N-Ribosylnicotinamide | cytosol | 3.1.3.5 | MAHDIM_06510 or MAHDIM_08245 | -
N-Ribosylnicotinamide ribohydrolase | H2O + N-Ribosylnicotinamide → H+ + D-Ribose + Nicotinamide | cytosol | 3.2.2.1 | MAHDIM_07145 | -
N-ribosylnicotinamide ribohydrolase | H2O + N-Ribosylnicotinamide → H+ + Nicotinamide + beta-D-Ribofuranose | cytosol | 3.2.2.1 | MAHDIM_07145 | -
Xanthosine 5'-phosphate phosphohydrolase | H2O + XMP → Phosphate + Xanthosine | cytosol | 3.1.3.5 | MAHDIM_06510 or MAHDIM_08245 | -
Nicotinate D-ribonucleotide phosphohydrolase | H2O + Nicotinate ribonucleotide → Phosphate + Nicotinate D-ribonucleoside | cytosol | 3.1.3.5 | MAHDIM_06510 or MAHDIM_08245 | -
5'-ribonucleotide phosphohydrolase | H2O + 5'-Ribonucleotide → Phosphate + H+ + Ribonucleoside | cytosol | 3.1.3.5 | MAHDIM_06510 or MAHDIM_08245 | -
5'-nucleotidase (dIMP) | H2O + dIMP → Phosphate + Deoxyinosine | cytosol | 3.1.3.5 | MAHDIM_06510 or MAHDIM_08245 | -

Subsystem: guanosine nucleotides degradation II